Manihot_esculenta_SEED_model (dengxiao01/model_contorl): superpathway of acetyl-CoA biosynthesis
Organism: Manihot esculenta
5 reactions and 8 genes.
The model file names no subsystems; reactions are grouped by the subsystem or pathway that their identifiers have in BiGG, VMH, KEGG or MetaCyc, so a group may be only a fragment of its pathway.

- NAD + Pyruvate-dehydrogenase-dihydrolipoate <=> NADH + H+ + Pyruvate-dehydrogenase-lipoate in the nucleus_0. RXN0-1132 (EC 1.8.1.4), encoded by cassava4.1_004342m or cassava4.1_004513m.
- CoA + Pyruvate-dehydrogenase-acetylDHlipoyl => Acetyl-CoA + Pyruvate-dehydrogenase-dihydrolipoate in the stroma_0. dihydrolipoyl acetyltransferase d0 (EC 2.3.1.12), encoded by cassava4.1_004839m or cassava4.1_007597m or cassava4.1_006696m or cassava4.1_003490m or cassava4.1_004864m or cassava4.1_006906m.
- NAD + Pyruvate-dehydrogenase-dihydrolipoate <=> NADH + H+ + Pyruvate-dehydrogenase-lipoate in the stroma_0. RXN0-1132 (EC 1.8.1.4), encoded by cassava4.1_004342m or cassava4.1_004513m.
- CoA + Pyruvate-dehydrogenase-acetylDHlipoyl => Acetyl-CoA + Pyruvate-dehydrogenase-dihydrolipoate in the mitochondria_0. dihydrolipoyl acetyltransferase m0 (EC 2.3.1.12), encoded by cassava4.1_004839m or cassava4.1_007597m or cassava4.1_006696m or cassava4.1_003490m or cassava4.1_004864m or cassava4.1_006906m.
- NAD + Pyruvate-dehydrogenase-dihydrolipoate <=> NADH + H+ + Pyruvate-dehydrogenase-lipoate in the mitochondria_0. RXN0-1132 (EC 1.8.1.4), encoded by cassava4.1_004342m or cassava4.1_004513m.

Genes: cassava4.1_004342m, cassava4.1_004513m, cassava4.1_004839m, cassava4.1_007597m, cassava4.1_006696m, cassava4.1_003490m, cassava4.1_004864m, cassava4.1_006906m